AGORA2 Streptococcus pneumoniae GA49542: Glutamate metabolism
Organism: Streptococcus pneumoniae GA49542
6 reactions and 5 genes.

- D-Glutamate <-> L-glutamate in the cytosol. glutamate racemase (EC 5.1.1.3), encoded by 760855.3.1838.peg. MetaNetX MNXR31606.
- 2-Oxoglutarate + L-alanine <-> L-glutamate + Pyruvate in the cytosol. L-Alanine Transaminase (EC 2.6.1.2), encoded by 760855.3.1952.peg. Rhea 19456; KEGG R00258; MetaNetX MNXR95698.
- ATP + L-glutamate + Ammonium -> ADP + L-glutamine + H+ + phosphate in the cytosol. Glutamine Synthetase (EC 6.3.1.2), encoded by 760855.3.461_18.peg. Rhea 16172; KEGG R00253; MetaNetX MNXR100024.
- 2 L-glutamate + NADP+ <-> 2-Oxoglutarate + L-glutamine + H+ + NADPH in the cytosol. L-Glutamate:NADP+ oxidoreductase (transaminating) (EC 1.4.1.13), encoded by CN72_RS10225 and unknown gene. MetaNetX MNXR31609.
- L-glutamate + H2O + NADP+ <-> 2-Oxoglutarate + H+ + NADPH + Ammonium in the cytosol. glutamate dehydrogenase (NADP) (EC 1.4.1.4), encoded by 760855.3.1249_8.peg. MetaNetX MNXR82980.
- 1-Pyrroline-5-carboxylate + 2 H2O + NAD+ -> L-glutamate + H+ + NADH in the cytosol. 1-pyrroline-5-carboxylate dehydrogenase (EC 1.5.1.12), no gene assigned. MetaNetX MNXR69619.

Genes: 760855.3.1952.peg, 760855.3.461_18.peg, 760855.3.1249_8.peg, CN72_RS10225, 760855.3.1838.peg